One subsystem of Cecum.out.p_ctg.gfa.seq.fa.len.circular.fa.009 (ParkinsonLab/ChickenGIT_modeling), a genome-scale metabolic model of an organism or community that the file does not name: 9 reactions and 4 genes.

1. D-glucose-6-phosphate aldose-ketose-isomerase, EC 5.3.1.9
   D-glucose-6-phosphate <-> D-fructose-6-phosphate  (cytosol)
   Genes: Cecum_out_p_ctg_gfa_seq_fa_len_circular__1181639_1182943

2. L-glutamine:D-fructose-6-phosphate isomerase (deaminating), EC 2.6.1.16, 5.3.1.19
   L-Glutamine + D-fructose-6-phosphate <-> L-Glutamate + D-Glucosamine phosphate  (cytosol)
   Genes: Cecum_out_p_ctg_gfa_seq_fa_len_circular__444049_445887

3. L-glutamine:D-fructose-6-phosphate isomerase (deaminating), EC 2.6.1.16, 5.3.1.19
   L-Glutamine + 6-O-phosphonato-beta-D-fructofuranose <-> L-Glutamate + D-Glucosamine phosphate  (cytosol)
   Genes: Cecum_out_p_ctg_gfa_seq_fa_len_circular__444049_445887

4. D-Glucosamine 1-phosphate 1,6-phosphomutase, EC 5.4.2.10
   D-Glucosamine1-phosphate <-> D-Glucosamine phosphate  (cytosol)
   Genes: Cecum_out_p_ctg_gfa_seq_fa_len_circular__1473031_1474359

5. beta-D-Glucose 6-phosphate ketol-isomerase, EC 5.3.1.9
   beta-D-Glucose 6-phosphate <-> D-fructose-6-phosphate  (cytosol)
   Genes: Cecum_out_p_ctg_gfa_seq_fa_len_circular__1181639_1182943

6. alpha-D-Glucose 6-phosphate ketol-isomerase, EC 5.3.1.9
   D-glucose-6-phosphate <-> beta-D-Glucose 6-phosphate  (cytosol)
   Genes: Cecum_out_p_ctg_gfa_seq_fa_len_circular__1181639_1182943

7. Acetyl-CoA:D-glucosamine-1-phosphate N-acetyltransferase, EC 2.3.1.157
   Acetyl-CoA + D-Glucosamine1-phosphate -> H+ + CoA + N-Acetyl-D-glucosamine1-phosphate  (cytosol)
   Genes: Cecum_out_p_ctg_gfa_seq_fa_len_circular__1187180_1188439

8. UTP:N-acetyl-alpha-D-glucosamine-1-phosphate uridylyltransferase, EC 2.7.7.23
   UTP + N-Acetyl-D-glucosamine1-phosphate <-> PPi + UDP-N-acetylglucosamine  (cytosol)
   Genes: Cecum_out_p_ctg_gfa_seq_fa_len_circular__1187180_1188439

9. alpha-D-Glucose 6-phosphate ketol-isomerase, EC 5.3.1.9
   6-O-phosphonato-alpha-D-glucopyranose <-> 6-O-phosphonato-beta-D-fructofuranose  (cytosol)
   Genes: Cecum_out_p_ctg_gfa_seq_fa_len_circular__1181639_1182943

Subsystem: UDP-N-acetyl-D-glucosamine biosynthesis I